outputA (diCenzo-GC/Tn-Core): Arginine and proline metabolism
Organism: an organism or community that the file does not name
20 reactions and 24 genes.
The model file names no subsystems; reactions are grouped by the subsystem or pathway that their identifiers have in BiGG, VMH, KEGG or MetaCyc, so a group may be only a fragment of its pathway.

reaction | equation | compartment | EC | gene rule | PMID
rxn00405_c0: L-Arginine carboxy-lyase | H+ + L-Arginine => CO2 + Agmatine | cytosol | 4.1.1.19 | sma0682 or smc02983 | -
rxn00858_c0: Agmatine amidinohydrolase | H2O + Agmatine => Putrescine + Urea | cytosol | 3.5.3.11 | smc01967 or smc01802 | -
rxn01637_c0: N2-Acetyl-L-ornithine:2-oxoglutarate aminotransferase | 2-Oxoglutarate + N-Acetylornithine <=> L-Glutamate + 2-Acetamido-5-oxopentanoate | cytosol | 2.6.1.11 | smc02138 or smc02413 | -
rxn00179_c0: ATP:L-glutamate 5-phosphotransferase | H+ + ATP + L-Glutamate <=> ADP + L-Glutamyl 5-phosphate | cytosol | 2.7.2.11 | smc03252 or smc03776 | -
rxn02373_c0: L-Glutamate-5-semialdehyde:NADP+ 5-oxidoreductase (phosphorylationg) | NADPH + L-Glutamyl 5-phosphate => NADP + Phosphate + L-Glutamate5-semialdehyde | cytosol | 1.2.1.41 | smc03777 | -
rxn00183_c0: L-Glutamate 5-semialdehyde:NAD+ oxidoreductase | H2O + NAD + L-Glutamate5-semialdehyde => 2 H+ + NADH + L-Glutamate | cytosol | 1.2.1.88, 1.5.1.12 | smc02181 | -
rxn00192_c0: Acetyl-CoA:L-glutamate N-acetyltransferase | Acetyl-CoA + L-Glutamate => H+ + CoA + N-Acetyl-L-glutamate | cytosol | 2.3.1.1 | smc02450 | -
rxn01636_c0: N2-Acetyl-L-ornithine:L-glutamate N-acetyltransferase | L-Glutamate + N-Acetylornithine <=> Ornithine + N-Acetyl-L-glutamate | cytosol | 2.3.1.35 | smc02450 | -
rxn00470_c0: L-Ornithine carboxy-lyase | H+ + Ornithine => CO2 + Putrescine | cytosol | 4.1.1.17 | sma0680 or sma0682 or smc02983 | -
rxn00471_c0: L-Ornithine ammonia-lyase(cyclizing) | Ornithine => H+ + L-Proline + NH3 | cytosol | 4.3.1.12 | smb21494 | -
rxn00929_c0: L-Proline:NAD+ 5-oxidoreductase | NAD + L-Proline <=> H+ + NADH + 1-Pyrroline-5-carboxylate | cytosol | 1.5.1.2 | smb20003 or smc02677 | -
rxn09188_c0: Proline dehydrogenase | L-Proline + FAD <=> 1-Pyrroline-5-carboxylate + FADH2 | cytosol | 1.5.99.8 | smc02181 | -
rxn00931_c0: L-Proline:NADP+ 5-oxidoreductase | NADP + L-Proline <=> H+ + NADPH + 1-Pyrroline-5-carboxylate | cytosol | 1.5.1.2 | smb20003 or smc02677 | -
rxn01019_c0: Carbamoyl-phosphate:L-ornithine carbamoyltransferase | Carbamoylphosphate + Ornithine => 2 H+ + Phosphate + Citrulline | cytosol | 2.1.3.3 | sma0695 or smc02137 | -
rxn00469_c0: N2-Acetyl-L-ornithine amidohydrolase | H2O + N-Acetylornithine <=> Acetate + Ornithine | cytosol | 3.5.1.14, 3.5.1.16 | sma1836 | -
rxn01917_c0: ATP:N-acetyl-L-glutamate 5-phosphotransferase | H+ + ATP + N-Acetyl-L-glutamate <=> ADP + n-acetylglutamyl-phosphate | cytosol | 2.7.2.8 | smc01726 | -
rxn02465_c0: N-Acetyl-L-glutamate-5-semialdehyde:NADP+ 5-oxidoreductase | NADPH + n-acetylglutamyl-phosphate => NADP + Phosphate + 2-Acetamido-5-oxopentanoate | cytosol | 1.2.1.38 | smc01801 | -
rxn02374_c0: L-glutamate 5-semialdehyde dehydratase (spontaneous) | L-Glutamate5-semialdehyde => H+ + H2O + 1-Pyrroline-5-carboxylate | cytosol | - | none (spontaneous) | -
rxn00395_c0: L-Arginine iminohydrolase | L-Arginine + H2O => NH3 + Citrulline | cytosol | 3.5.3.6 | sma0693 or sma1670 | -
rxn00394_c0: L-Arginine amidinohydrolase | L-Arginine + H2O => Ornithine + Urea | cytosol | 3.5.3.1 | smc03091 or sma1711 | -